Phycisphaera-mikurensis (paromita98/RECONSTRUCTION-OF-GENOME-SCALE-METABOLIC-MODEL): butanol and isobutanol biosynthesis (engineered)
Organism: Phycisphaera mikurensis
22 reactions and 3 genes.

1. pyruvate:thiamin diphosphate acetaldehydetransferase (decarboxylating), EC 2.2.1.6, 4.1.3.18
   Pyruvate + H+ + TPP => CO2 + 2-Hydroxyethyl-ThPP  (cytosol)
   Genes: NC_017080_1_2237803_2239542 and NC_017080_1_33250_32198

2. Ethanol:NAD+ oxidoreductase, EC 1.1.1.1
   NAD + Ethanol <=> H+ + NADH + Acetaldehyde  (cytosol)

3. (2R,3S)-3-methylmalate:NAD+ oxidoreductase, EC 1.1.1.85
   NAD + D-erythro-3-Methylmalate => CO2 + NADH + 2-Oxobutyrate  (cytosol)
   Genes: NC_017080_1_3472747_3473721

4. Glycerol:NAD+ oxidoreductase, EC 1.1.1.1
   NAD + Glycerol <=> H+ + NADH + D-Glyceraldehyde  (cytosol)

5. Retinol:NAD+ oxidoreductase, EC 1.1.1.1
   NAD + Retinol <=> H+ + NADH + Retinal  (cytosol)

6. Propane-1,3-diol:NAD+ 1-oxidoreductase, EC 1.1.1.1
   H+ + NADH + Propanal <=> NAD + Optal  (cytosol)

7. Phenylethylalcohol:NAD+ oxidoreductase, EC 1.1.1.1
   NAD + 2-phenylethanol <=> H+ + NADH + alpha-Tolualdehyde  (cytosol)

8. (3S)-3-Methyl-2-oxopentanoate carboxy-lyase, EC 4.1.1.72
   H+ + 3MOP => CO2 + 2-Methylbutanal  (cytosol)

9. 4-Hydroxyphenylethanol:NAD+ oxidoreductase, EC 1.1.1.1
   NAD + Tyrosol <=> H+ + NADH + 4-Hydroxyphenylacetaldehyde  (cytosol)

10. 3-Isopropylmalate:NAD+ oxidoreductase, EC 1.1.1.85
   NAD + 3-Isopropylmalate <=> H+ + NADH + 2-isopropyl-3-oxosuccinate  (cytosol)
   Genes: NC_017080_1_3472747_3473721

11. rxn03282, EC 1.1.1.1
   NAD + 5beta-Cholestane-3alpha,7alpha,26-triol <=> H+ + NADH + 3alpha,7alpha-Dihydroxy-5beta-cholestan-26-al  (cytosol)

12. 3,4-Dihydroxyphenylethyleneglycol:NAD+ oxidoreductase, EC 1.1.1.1
   NAD + 3,4-Dihydroxyphenylethyleneglycol <=> H+ + NADH + 3,4-Dihydroxymandelaldehyde  (cytosol)

13. 3-Methylbutanol:NAD(P) oxidoreductase, EC 1.1.1.1
   NAD + Isoamyl alcohol <=> H+ + NADH + 3-Methylbutanal  (cytosol)

14. 1-hydroxymethylnaphthalene:NAD+ oxidoreductase, EC 1.1.1.1
   NAD + 1-Naphthalenemethanol <=> H+ + NADH + 1-Naphthaldehyde  (cytosol)

15. (2-naphthyl)methanol:NAD+ oxidoreductase, EC 1.1.1.1
   NAD + (2-Naphthyl)methanol <=> H+ + NADH + 2-Naphthaldehyde  (cytosol)

16. Trichloroethanol:NAD+ oxidoreductase, EC 1.1.1.1
   H+ + NADH + Chloral hydrate => H2O + NAD + Trichloroethanol  (cytosol)

17. 3-isopropylmalate dehydrogenase, EC 1.1.1.85
   NAD + 3-Isopropylmalate => CO2 + NADH + 4MOP  (cytosol)
   Genes: NC_017080_1_3472747_3473721

18. alcophosphamide:NAD+ oxidoreductase, EC 1.1.1.1
   H+ + NADH + Aldophosphamide <=> NAD + Alcophosphamide  (cytosol)

19. 2-phenyl-1,3-propanediol monocarbamate:NAD+ oxidoreductase, EC 1.1.1.1
   NAD + 2-Phenyl-1,3-propanediol monocarbamate <=> H+ + NADH + 3-Carbamoyl-2-phenylpropionaldehyde  (cytosol)

20. 4-hydroxy-5-phenyltetrahydro-1,3-oxazin-2-one:NAD+ oxidoreductase, EC 1.1.1.1
   NAD + 4-Hydroxy-5-phenyltetrahydro-1,3-oxazin-2-one <=> H+ + NADH + 5-Phenyl-1,3-oxazinane-2,4-dione  (cytosol)

21. trans-3-Chloro-2-propene-1-ol:NAD+ oxidoreductase, EC 1.1.1.1
   NAD + trans-3-Chloro-2-propene-1-ol <=> H+ + NADH + 3-Chloroallyl aldehyde  (cytosol)

22. cis-3-Chloro-2-propene-1-ol:NAD+ oxidoreductase, EC 1.1.1.1
   NAD + cis-3-Chloro-2-propene-1-ol <=> H+ + NADH + cis-3-Chloroallyl aldehyde  (cytosol)